A KEGG organism pathway
Organism: Shewanella sp. Arc9-LZ (Prokaryotes > Bacteria > other Gammaproteobacteria > Shewanella)
Genes are placed on KEGG's reference pathway by orthology. The organism may not use every step.

Genes:
  secY (GUY17_00895): (GenBank) preprotein translocase subunit SecY [K03076]
  secE (GUY17_00730): (GenBank) preprotein translocase subunit SecE [K03073]
  secG (GUY17_05320): (GenBank) preprotein translocase subunit SecG [K03075]
  secD (GUY17_05280): (GenBank) protein translocase subunit SecD [K03072]
  secD (GUY17_14425): (GenBank) protein translocase subunit SecD [K03072]
  secF (GUY17_05285): (GenBank) protein translocase subunit SecF [K03074]
  secF (GUY17_14420): (GenBank) protein translocase subunit SecF [K03074]
  yajC (GUY17_14430): (GenBank) preprotein translocase subunit YajC [K03210]
  yidC (GUY17_21090): (GenBank) membrane protein insertase YidC [K03217]
  secA (GUY17_19700): (GenBank) preprotein translocase subunit SecA [K03070; EC 7.4.2.8]
  secB (GUY17_20730): (GenBank) protein-export chaperone SecB [K03071]
  GUY17_15655: signal recognition particle protein [K03106; EC 3.6.5.4]
  ffs (GUY17_06955): (GenBank) signal recognition particle sRNA small type [K01983]
  ftsY (GUY17_01480): (GenBank) signal recognition particle-docking protein FtsY [K03110]
  tatA (GUY17_02610): (GenBank) Sec-independent protein translocase subunit TatA [K03116]
  tatB (GUY17_02605): (GenBank) Sec-independent protein translocase subunit TatB [K03117]
  tatC (GUY17_02600): (GenBank) twin-arginine translocase subunit TatC [K03118]
  lepB (GUY17_15700): (GenBank) signal peptidase I [K03100; EC 3.4.21.89]
  GUY17_15495: lipoprotein signal peptidase [K03101; EC 3.4.23.36]

Name of this pathway: Protein export - Shewanella sp. Arc9-LZ
KEGG pathway shea03060
Class: Genetic Information Processing > Folding, sorting and degradation

The protein export is the active transport of proteins from the cytoplasm to the exterior of the cell, or to the periplasmic compartment in Gram-negative bacteria. The sec dependent pathway is the general protein export system that transports newly synthesized proteins into or across the cell membrane. The translocation channel is formed from a conserved trimeric membrane protein complex, called the Sec61/SecY complex. The twin-arginine translocation (Tat) pathway is another protein transport system that transports folded proteins in bacteria, archaea, and chloroplasts. Many Tat systems comprise three functionally different membrane proteins, TatA, TatB, and TatC, but TatA and TatE seem to have overlapping functions, with TatA having by far the more important role.
